Path2Models BMID000000142124: Carbon fixation in photosynthetic organisms
Organism: Chlamydia psittaci CP3
15 reactions and 10 genes.
The model assigns no subsystems; reactions are grouped by the KEGG pathway of their KEGG reaction, so a group may be only a fragment of its pathway. Arrows are two-way because the pipeline did not curate directions.

1. D-fructose-1,6-bisphosphate D-glyceraldehyde-3-phosphate-lyase (glycerone-phosphate-forming), EC 4.1.2.13
   D-fructofuranose 1,6-bisphosphate(4-) <=> D-glyceraldehyde 3-phosphate + glycerone phosphate  (intracellular)
   Genes: B711_0576

2. D-glyceraldehyde-3-phosphate:NAD+ oxidoreductase (phosphorylating), EC 1.2.1.12, 1.2.1.13, 1.2.1.59
   H(+) + NADH(2-) + 3-phosphonato-D-glyceroyl phosphate(4-) <=> D-glyceraldehyde 3-phosphate + NAD(+) + phosphate  (intracellular)
   Genes: B711_0136

3. D-glyceraldehyde-3-phosphate aldose-ketose-isomerase, EC 5.3.1.1
   glycerone phosphate <=> D-glyceraldehyde 3-phosphate  (intracellular)
   Genes: B711_0363

4. Sedoheptulose-7-phosphate:D-glyceraldehyde-3-phosphate glycolaldehyde transferase, EC 2.2.1.1
   sedoheptulose 7-phosphate(2-) + D-glyceraldehyde 3-phosphate <=> D-xylulose 5-phosphate(2-) + D-ribose 5-phosphate  (intracellular)
   Genes: B711_0993

5. D-ribose-5-phosphate aldose-ketose-isomerase, EC 5.3.1.20, 5.3.1.6
   D-ribulose 5-phosphate(2-) <=> D-ribose 5-phosphate  (intracellular)
   Genes: B711_0736

6. D-Ribulose-5-phosphate 3-epimerase, EC 5.1.3.1
   D-xylulose 5-phosphate(2-) <=> D-ribulose 5-phosphate(2-)  (intracellular)
   Genes: B711_0635

7. D-Fructose 6-phosphate:D-glyceraldehyde-3-phosphate glycolaldehyde transferase, EC 2.2.1.1
   D-xylulose 5-phosphate(2-) + D-erythrose 4-phosphate(2-) <=> D-glyceraldehyde 3-phosphate + beta-D-fructofuranose 6-phosphate(2-)  (intracellular)
   Genes: B711_0993

8. D-glyceraldehyde-3-phosphate:NADP+ oxidoreductase (phosphorylating), EC 1.2.1.13, 1.2.1.59
   H(+) + 3-phosphonato-D-glyceroyl phosphate(4-) + NADPH <=> NADP(+) + D-glyceraldehyde 3-phosphate + phosphate  (intracellular)
   Genes: B711_0136

9. (S)-malate:NADP+ oxidoreductase, EC 1.1.1.299, 1.1.1.82
   H(+) + oxaloacetate + NADPH <=> NADP(+) + (S)-malate  (intracellular)
   Genes: B711_0843

10. (S)-malate:NAD+ oxidoreductase, EC 1.1.1.299, 1.1.1.37, 1.1.1.38
   H(+) + NADH(2-) + oxaloacetate <=> NAD(+) + (S)-malate  (intracellular)
   Genes: B711_0843

11. D-Fructose-1,6-bisphosphate 1-phosphohydrolase, EC 3.1.3.11
   H2O + D-fructofuranose 1,6-bisphosphate(4-) <=> beta-D-fructofuranose 6-phosphate(2-) + phosphate  (intracellular)
   Genes: B711_0702

12. Sedoheptulose 1,7-bisphosphate D-glyceraldehyde-3-phosphate-lyase, EC 4.1.2.-, 4.1.2.13
   D-erythrose 4-phosphate(2-) + glycerone phosphate <=> sedoheptulose 1,7-bisphosphate(4-)  (intracellular)
   Genes: B711_0576

13. ATP:3-phospho-D-glycerate 1-phosphotransferase, EC 2.7.2.3
   3-phosphonato-D-glyceroyl phosphate(4-) + ADP <=> 3-phospho-D-glycerate + ATP  (intracellular)
   Genes: B711_0076

14. ATP:oxaloacetate carboxy-lyase (transphosphorylating;phosphoenolpyruvate-forming), EC 4.1.1.49
   CO(2) + ADP + phosphoenolpyruvate <=> ATP + oxaloacetate  (intracellular)
   Genes: B711_1044

15. phosphate:oxaloacetate carboxy-lyase (adding phosphate;phosphoenolpyruvate-forming), EC 4.1.1.31
   H(+) + oxaloacetate + phosphate <=> CO(2) + H2O + phosphoenolpyruvate  (intracellular)
   Genes: B711_1044